A KEGG organism pathway
Organism: Stenotrophomonas sp. 169 (Prokaryotes > Bacteria > other Gammaproteobacteria > Stenotrophomonas)
The steps and any description are KEGG's general ones. This genome's genes are matched to them by orthology.
Only part of this genome's gene assignments is listed here.

[Reactions]
  Palmitoyl-CoA => Hexadecanoic acid. Palmitoyl-CoA + H2O <=> CoA + Hexadecanoic acid (R01274, EC 3.1.2.2, 3.1.2.20, 3.1.2.-). Catalysed by acyl-CoA thioesterase I: ICJ04_03140; acyl-CoA thioesterase II: tesB (ICJ04_05285).
  Stearoyl-CoA => Oleoyl-CoA. Stearoyl-CoA + 2 Ferrocytochrome b5 + Oxygen + 2 H+ <=> Oleoyl-CoA + 2 Ferricytochrome b5 + 2 H2O (R02222, EC 1.14.19.1). Catalysed by stearoyl-CoA desaturase (Delta-9 desaturase): ICJ04_01145.
  Palmitoyl-CoA => Palmitoleoyl-CoA. Palmitoyl-CoA + 2 Ferrocytochrome b5 + Oxygen + 2 H+ <=> Palmitoleoyl-CoA + 2 Ferricytochrome b5 + 2 H2O (R12173, EC 1.14.19.1). Catalysed by stearoyl-CoA desaturase (Delta-9 desaturase): ICJ04_01145.

This pathway is Biosynthesis of unsaturated fatty acids - Stenotrophomonas sp. 169.
KEGG pathway steq01040
Class: Metabolism > Lipid metabolism
